One subsystem of 1224745.3.PATRIC.KEGGprot.bhi (csbl/cdifficile_diet_interactions), a genome-scale metabolic model of an organism or community that the file does not name: 14 reactions and 13 genes.
The model file names no subsystems; reactions are grouped by the subsystem or pathway that their identifiers have in BiGG, VMH, KEGG or MetaCyc, so a group may be only a fragment of its pathway.
Gene identifiers with a prefix, such as cdc:CD196_1994, appear to be sequence matches in KEGG and can belong to other species.

1. 1-Deoxy-D-xylulose-5-phosphate isomeroreductase, EC 1.1.1.267
   2-C-methyl-D-erythritol4-phosphate + NADP <-> 1-deoxy-D-xylulose5-phosphate + NADPH + H+  (cytosol)
   Genes: cdc:CD196_1994 or psim:KR76_10670

2. (E)-4-hydroxy-3-methylbut-2-en-1-yl-diphosphate:oxidized ferredoxin, EC 1.17.7.1
   2-C-methyl-D-erythritol2-4-cyclodiphosphate + 2 H+ + 2 Reducedferredoxin <-> H2O + 1-Hydroxy-2-methyl-2-butenyl 4-diphosphate + 2 Oxidizedferredoxin  (cytosol)
   Genes: cdf:CD630_21280

3. (E)-4-hydroxy-3-methylbut-2-en-1-yl diphosphate reductase, EC 1.17.1.2
   1-Hydroxy-2-methyl-2-butenyl 4-diphosphate + NADH + H+ -> DMAPP + H2O + NAD  (cytosol)
   Genes: cdf:CD630_18180 or sth:STH1670 or tfr:BR63_04245

4. Isopentenylpyrophosphate Isomerase, EC 5.3.3.2
   Isopentenyldiphosphate <-> DMAPP  (cytosol)
   Genes: mcol:MCOLE_v1c04920

5. (2E,6E)-farnesyl diphosphate synthetase, EC 2.5.1.1
   Isopentenyldiphosphate + DMAPP -> PPi + H+ + Geranyldiphosphate  (cytosol)
   Genes: cdf:CD630_12050

6. (2E,6E)-farnesyl diphosphate synthase, EC 2.5.1.10
   Geranyldiphosphate + Isopentenyldiphosphate -> PPi + H+ + Farnesyldiphosphate  (cytosol)
   Genes: cdf:CD630_12050

7. Heppp Synthase, EC 2.5.1.30
   Farnesyldiphosphate + 4 Isopentenyldiphosphate -> all-trans-Heptaprenyl diphosphate + 4 PPi + 4 H+  (cytosol)
   Genes: cdf:CD630_32720 or sth:STH903

8. Trans,Trans-Farnesyl-Diphosphate:Isopentenyl-Diphosphate Farnesyltranstransferase, EC 2.5.1.29
   Isopentenyldiphosphate + Farnesyldiphosphate -> Geranylgeranyl diphosphate + PPi + H+  (cytosol)
   Genes: cdf:CD630_12050

9. (E)-4-hydroxy-3-methylbut-2-en-1-yl diphosphate reductase, EC 1.17.1.2
   NADPH + H+ + 1-Hydroxy-2-methyl-2-butenyl 4-diphosphate -> H2O + NADP + Isopentenyldiphosphate  (cytosol)
   Genes: cdf:CD630_18180 or sth:STH1670 or tfr:BR63_04245

10. Di-Trans,Poly-Cis-Decaprenyl-Diphosphate:Isopentenyl-Diphosphate, EC 2.5.1.31
   7 Isopentenyldiphosphate + trans,trans,cis-Geranylgeranyl diphosphate -> Bactoprenyl diphosphate + 7 PPi + 7 H+  (cytosol)
   Genes: cdf:CD630_27620 or cdf:CD630_21360

11. Cdp-Me Kinase, EC 2.7.1.148
   4--cytidine5-diphospho-2-C-methyl-D-erythritol + ATP <-> 2-phospho-4--cytidine5-diphospho-2-C-methyl-D-erythritol + ADP + H+  (cytosol)
   Genes: cdf:CD630_35660

12. ATP:(R)-5-phosphomevalonate phosphotransferase, EC 2.7.4.2
   5-phosphomevalonate + ATP + H+ <-> 5-diphosphomevalonate + ADP  (cytosol)

13. Atp:(R)-5-Diphosphomevalonate Carboxy-Lyase (Adding Atp; Isopentenyl-Diphosphate-Forming), EC 4.1.1.33
   5-diphosphomevalonate + ATP -> Isopentenyldiphosphate + ADP + Phosphate + CO2  (cytosol)

14. (R)-Mevalonate:NADP+ oxidoreductase (CoA acylating), EC 1.1.1.34
   2 NADP + CoA + Mevalonic acid <-> 2 NADPH + 2 H+ + HMG-CoA  (cytosol)

Subsystem: Terpenoid backbone biosynthesis